Pathway: Aminoacyl-tRNA biosynthesis - Mannheimia pernigra ZY170218
KEGG pathway mann00970
Organism: Mannheimia pernigra ZY170218 (Prokaryotes > Bacteria > other Gammaproteobacteria > Mannheimia)
Derived from the reference map by orthology, which does not show that the pathway is active here.
Only part of this genome's gene assignments is listed here.
Class: Genetic Information Processing > Translation

Reactions
L-Tyrosine => L-Tyrosyl-tRNA(Tyr). ATP + L-Tyrosine + tRNA(Tyr) <=> AMP + Diphosphate + L-Tyrosyl-tRNA(Tyr) (R02918, EC 6.1.1.1). Catalysed by tyrosyl-tRNA synthetase: GM695_01030.
L-Alanine => L-Alanyl-tRNA. ATP + L-Alanine + tRNA(Ala) <=> AMP + Diphosphate + L-Alanyl-tRNA (R03038, EC 6.1.1.7). Catalysed by alanyl-tRNA synthetase: alaS (GM695_07670).
L-Arginine => L-Arginyl-tRNA(Arg). ATP + L-Arginine + tRNA(Arg) <=> AMP + Diphosphate + L-Arginyl-tRNA(Arg) (R03646, EC 6.1.1.19). Catalysed by arginyl-tRNA synthetase: argS (GM695_01045).
L-Asparagine => L-Asparaginyl-tRNA(Asn). ATP + L-Asparagine + tRNA(Asn) <=> AMP + Diphosphate + L-Asparaginyl-tRNA(Asn) (R03648, EC 6.1.1.22). Catalysed by asparaginyl-tRNA synthetase: asnS (GM695_06925).
L-Cysteine => L-Cysteinyl-tRNA(Cys). ATP + L-Cysteine + tRNA(Cys) <=> AMP + Diphosphate + L-Cysteinyl-tRNA(Cys) (R03650, EC 6.1.1.16). Catalysed by cysteinyl-tRNA synthetase: cysS (GM695_05245).
L-Glutamine => Glutaminyl-tRNA. ATP + L-Glutamine + tRNA(Gln) <=> AMP + Diphosphate + Glutaminyl-tRNA (R03652, EC 6.1.1.18). Catalysed by glutaminyl-tRNA synthetase: glnS (GM695_07910).
Glycine => Glycyl-tRNA(Gly). ATP + Glycine + tRNA(Gly) <=> AMP + Diphosphate + Glycyl-tRNA(Gly) (R03654, EC 6.1.1.14). Catalysed by glycyl-tRNA synthetase alpha chain: glyQ (GM695_01485); glycyl-tRNA synthetase beta chain: glyS (GM695_01460).
L-Histidine => L-Histidyl-tRNA(His). ATP + L-Histidine + tRNA(His) <=> AMP + Diphosphate + L-Histidyl-tRNA(His) (R03655, EC 6.1.1.21). Catalysed by histidyl-tRNA synthetase: hisS (GM695_00025).
L-Isoleucine => L-Isoleucyl-tRNA(Ile). ATP + L-Isoleucine + tRNA(Ile) <=> AMP + Diphosphate + L-Isoleucyl-tRNA(Ile) (R03656, EC 6.1.1.5). Catalysed by isoleucyl-tRNA synthetase: ileS (GM695_00340).
L-Leucine => L-Leucyl-tRNA. ATP + L-Leucine + tRNA(Leu) <=> AMP + Diphosphate + L-Leucyl-tRNA (R03657, EC 6.1.1.4). Catalysed by leucyl-tRNA synthetase: leuS (GM695_06065).
L-Lysine => L-Lysyl-tRNA. ATP + L-Lysine + tRNA(Lys) <=> AMP + Diphosphate + L-Lysyl-tRNA (R03658, EC 6.1.1.6). Catalysed by lysyl-tRNA synthetase, class II: lysS (GM695_06805).
L-Methionine => L-Methionyl-tRNA. ATP + L-Methionine + tRNA(Met) <=> AMP + Diphosphate + L-Methionyl-tRNA (R03659, EC 6.1.1.10). Catalysed by methionyl-tRNA synthetase: metG (GM695_09440).
L-Methionyl-tRNA + 10-Formyltetrahydrofolate <=> Tetrahydrofolate + N-Formylmethionyl-tRNA (R03940, EC 2.1.2.9). Catalysed by methionyl-tRNA formyltransferase: GM695_01890.
L-Phenylalanine => L-Phenylalanyl-tRNA(Phe). ATP + L-Phenylalanine + tRNA(Phe) <=> AMP + Diphosphate + L-Phenylalanyl-tRNA(Phe) (R03660, EC 6.1.1.20). Catalysed by phenylalanyl-tRNA synthetase alpha chain: pheS (GM695_06515); phenylalanyl-tRNA synthetase beta chain: pheT (GM695_06520).
L-Proline => L-Prolyl-tRNA(Pro). ATP + L-Proline + tRNA(Pro) <=> AMP + Diphosphate + L-Prolyl-tRNA(Pro) (R03661, EC 6.1.1.15). Catalysed by prolyl-tRNA synthetase: proS (GM695_02275).
L-Serine => L-Seryl-tRNA(Ser). ATP + L-Serine + tRNA(Ser) <=> AMP + Diphosphate + L-Seryl-tRNA(Ser) (R03662, EC 6.1.1.11). Catalysed by seryl-tRNA synthetase: serS (GM695_06080).
L-Threonine => L-Threonyl-tRNA(Thr). ATP + L-Threonine + tRNA(Thr) <=> AMP + Diphosphate + L-Threonyl-tRNA(Thr) (R03663, EC 6.1.1.3). Catalysed by threonyl-tRNA synthetase: thrS (GM695_04760).
L-Tryptophan => L-Tryptophanyl-tRNA(Trp). ATP + L-Tryptophan + tRNA(Trp) <=> AMP + Diphosphate + L-Tryptophanyl-tRNA(Trp) (R03664, EC 6.1.1.2). Catalysed by tryptophanyl-tRNA synthetase: trpS (GM695_03195).
L-Valine => L-Valyl-tRNA(Val). ATP + L-Valine + tRNA(Val) <=> AMP + Diphosphate + L-Valyl-tRNA(Val) (R03665, EC 6.1.1.9). Catalysed by valyl-tRNA synthetase: GM695_03870.
L-Aspartate => L-Aspartyl-tRNA(Asp). tRNA(Asp) + L-Aspartate + ATP <=> L-Aspartyl-tRNA(Asp) + Diphosphate + AMP (R05577, EC 6.1.1.12). Catalysed by aspartyl-tRNA synthetase: aspS (GM695_04580).
L-Glutamate => L-Glutamyl-tRNA(Glu). tRNA(Glu) + L-Glutamate + ATP <=> L-Glutamyl-tRNA(Glu) + Diphosphate + AMP (R05578, EC 6.1.1.17). Catalysed by glutamyl-tRNA synthetase: gltX (GM695_04045).
L-Serine => L-Seryl-tRNA(Sec). ATP + L-Serine + tRNA(Sec) <=> AMP + Diphosphate + L-Seryl-tRNA(Sec) (R08218, EC 6.1.1.11). Catalysed by seryl-tRNA synthetase: serS.
L-Seryl-tRNA(Sec) => L-Selenocysteinyl-tRNA(Sec). L-Seryl-tRNA(Sec) + Selenophosphoric acid <=> L-Selenocysteinyl-tRNA(Sec) + Orthophosphate (R08219, EC 2.9.1.1). Catalysed by L-seryl-tRNA(Ser) seleniumtransferase: GM695_02325.

Other genes on the map
GM695_01815: tRNA-Ala [K14218]
GM695_01795: tRNA-Asp [K14221]
GM695_04990: tRNA-Gln [K14223]
GM695_04980: tRNA-Leu [K14228]
GM695_04245: tRNA-Met [K14230]
GM695_04975: tRNA-Met [K14230]
GM695_01790: tRNA-Trp [K14235]
GM695_01365: tRNA-Tyr [K14236]
